Purine metabolism in Ureaplasma parvum serovar 3 (strain ATCC 700970)
Subsystem of Path2Models BMID000000141293, a genome-scale metabolic model of Ureaplasma parvum serovar 3 (strain ATCC 700970). It holds 35 reactions and 23 genes.
The model assigns no subsystems; reactions are grouped by the KEGG pathway of their KEGG reaction, so a group may be only a fragment of its pathway. Arrows are two-way because the pipeline did not curate directions.

1. ATP:pyruvate 2-O-phosphotransferase (MNXR4545_i), EC 2.7.1.40
   pyruvate + ATP <=> H(+) + ADP + phosphoenolpyruvate  (intracellular)
   Genes: UU186
   KEGG R00200

2. GTP:pyruvate 2-O-phosphotransferase (MNXR59149_i), EC 2.7.1.40
   H(+) + pyruvate + GTP <=> H(+) + GDP(2-) + phosphoenolpyruvate  (intracellular)
   Genes: UU186
   KEGG R00430

3. ATP:GMP phosphotransferase (MNXR55568_i), EC 2.7.4.8
   H(+) + GMP(3-) + ATP <=> GDP(2-) + ADP  (intracellular)
   Genes: UU213
   KEGG R00332

4. guanosine-3',5'-bis(diphosphate) 3'-diphosphohydrolase (MNXR55843_i), EC 3.1.7.2
   H(+) + guanosine 3',5'-bis(diphosphate) + H2O <=> diphosphate(3-) + GDP(2-)  (intracellular)
   Genes: UU283
   KEGG R00336

5. ATP:GDP phosphotransferase (MNXR55757_i), EC 2.7.4.6, 2.7.4.8
   H(+) + GTP + ADP <=> ATP + GDP(2-)  (intracellular)
   Genes: UU186
   KEGG R00330

6. ATP:polynucleotide adenylyltransferase (MNXR59150_i), EC 2.7.7.19, 2.7.7.48, 2.7.7.6
   ATP + A 3'-phosphopolynucleotide <=> diphosphate(3-) + A 3'-phosphopolynucleotide  (intracellular)
   Genes: UU187 or UU188 or UU257 or UU597
   KEGG R00435

7. GTP:RNA guanylyltransferase (DNA-directed) (MNXR59156_i), EC 2.7.7.48, 2.7.7.6
   A 3'-phosphopolynucleotide + GTP <=> diphosphate(3-) + A 3'-phosphopolynucleotide  (intracellular)
   Genes: UU187 or UU188 or UU257 or UU597
   KEGG R00441

8. Deoxyadenosine 5'-triphosphate:DNA deoxynucleotidyltransferase (DNA-directed) (MNXR14582_i), EC 2.7.7.7
   diphosphate(3-) + DNA <=> dATP + DNA  (intracellular)
   Genes: UU019 or UU079 or UU087 or UU328 or UU377 or UU414 or UU415
   KEGG R00375

9. dATP:pyruvate 2-O-phosphotransferase (MNXR59224_i), EC 2.7.1.40
   pyruvate + dATP <=> H(+) + dADP + phosphoenolpyruvate  (intracellular)
   Genes: UU186
   KEGG R01138

10. ATP:dAMP phosphotransferase (MNXR55198_i), EC 2.7.4.11, 2.7.4.3
   dADP + ADP <=> ATP + dAMP  (intracellular)
   Genes: UU251
   KEGG R01547

11. ATP:dADP phosphotransferase (MNXR55765_i), EC 2.7.4.6
   ATP + dADP <=> dATP + ADP  (intracellular)
   Genes: UU186
   KEGG R01137

12. dGTP:pyruvate 2-O-phosphotransferase (MNXR59293_i), EC 2.7.1.40
   pyruvate + dGTP(3-) <=> H(+) + dGDP + phosphoenolpyruvate  (intracellular)
   Genes: UU186
   KEGG R01858

13. ATP:dGMP phosphotransferase (MNXR55214_i), EC 2.7.4.12, 2.7.4.8
   dGDP + ADP <=> ATP + dGMP(2-)  (intracellular)
   Genes: UU213
   KEGG R02090

14. ATP:dGDP phosphotransferase (MNXR55762_i), EC 2.7.4.6
   H(+) + ATP + dGDP <=> dGTP(3-) + ADP  (intracellular)
   Genes: UU186
   KEGG R01857

15. Deoxyguanosine 5'-triphosphate:DNA deoxynucleotidyltransferase (DNA-directed) (MNXR14583_i), EC 2.7.7.7
   diphosphate(3-) + DNA <=> dGTP(3-) + DNA  (intracellular)
   Genes: UU019 or UU079 or UU087 or UU328 or UU377 or UU414 or UU415
   KEGG R00376

16. AMP:diphosphate phospho-D-ribosyltransferase (MNXR54984_i), EC 2.4.2.7, 2.4.2.8
   adenine + 5-phosphoribosyl diphosphate <=> diphosphate(3-) + AMP  (intracellular)
   Genes: UU488
   KEGG R00190

17. IMP:diphosphate phospho-D-ribosyltransferase (MNXR55640_i), EC 2.4.2.8
   hypoxanthine + 5-phosphoribosyl diphosphate <=> diphosphate(3-) + IMP(2-)  (intracellular)
   Genes: UU104
   KEGG R01132

18. 5'-Inosinate phosphoribohydrolase (MNXR56494_i), EC 3.2.2.12
   hypoxanthine + D-ribose 5-phosphate <=> IMP(2-) + H2O  (intracellular)
   Genes: UU104
   KEGG R01128

19. XMP:pyrophosphate phosphoribosyltransferase (MNXR56050_i), EC 2.4.2.22, 2.4.2.8
   9H-xanthine + 5-phosphoribosyl diphosphate <=> diphosphate(3-) + 5'-xanthylate(2-)  (intracellular)
   Genes: UU104
   KEGG R02142

20. GMP:diphosphate 5-phospho-alpha-D-ribosyltransferase (MNXR55611_i), EC 2.4.2.22, 2.4.2.7, 2.4.2.8
   guanine + 5-phosphoribosyl diphosphate <=> diphosphate(3-) + GMP(3-)  (intracellular)
   Genes: UU104 or UU488
   KEGG R01229

21. 1-(5'-Phosphoribosyl)-5-amino-4-imidazolecarboxamide:pyrophosphate phosphoribosyltransferase (MNXR54985_i), EC 2.4.2.7
   5-phosphoribosyl diphosphate + 5-amino-4-imidazolecarboxyamide <=> diphosphate(3-) + 5-amino-1-(5-phospho-D-ribosyl)imidazole-4-carboxamide(2-)  (intracellular)
   Genes: UU488
   KEGG R04378

22. 10-Formyltetrahydrofolate:5'-phosphoribosyl-5-amino-4-imidazolecarboxamide formyltransferase (MNXR588_i), EC 2.1.2.3
   10-formyltetrahydrofolate(2-) + 5-amino-1-(5-phospho-D-ribosyl)imidazole-4-carboxamide(2-) <=> 5-formamido-1-(5-phospho-D-ribosyl)imidazole-4-carboxamide(2-) + (6S)-5,6,7,8-tetrahydrofolate  (intracellular)
   Genes: UU221
   KEGG R04560

23. 10-Formyltetrahydrofolate:5'-phosphoribosylglycinamide formyltransferase (MNXR2551_i), EC 2.1.2.2
   H(+) + N(2)-formyl-N(1)-(5-phospho-D-ribosyl)glycinamide(2-) + (6S)-5,6,7,8-tetrahydrofolate <=> 10-formyltetrahydrofolate(2-) + N(1)-(5-phospho-D-ribosyl)glycinamide(1-)  (intracellular)
   Genes: UU221
   KEGG R04325

24. ATP:D-ribose-5-phosphate diphosphotransferase (MNXR55861_i), EC 2.7.6.1
   H(+) + AMP + 5-phosphoribosyl diphosphate <=> ATP + D-ribose 5-phosphate  (intracellular)
   Genes: UU193
   KEGG R01049

25. ATP:AMP phosphotransferase (MNXR479_i), EC 2.7.4.3
   AMP + ATP <=> 2 ADP  (intracellular)
   Genes: UU251
   KEGG R00127

26. Deoxyinosine:orthophosphate ribosyltransferase (MNXR4527_i), EC 2.4.2.1, 2.4.2.4
   hypoxanthine + 2-deoxy-alpha-D-ribose 1-phosphate(2-) <=> phosphate + 2'-deoxyinosine  (intracellular)
   Genes: UU281
   KEGG R02748

27. Adenosine:phosphate alpha-D-ribosyltransferase (MNXR4522_i), EC 2.4.2.1, 2.4.2.28
   adenosine + phosphate <=> adenine + alpha-D-ribose 1-phosphate(2-)  (intracellular)
   Genes: UU281
   KEGG R01561

28. Deoxyadenosine:orthophosphate ribosyltransferase (MNXR4523_i), EC 2.4.2.1, 2.4.2.4
   adenine + 2-deoxy-alpha-D-ribose 1-phosphate(2-) <=> 2'-deoxyadenosine + phosphate  (intracellular)
   Genes: UU281
   KEGG R02557

29. Adenosine ribohydrolase (MNXR56080_i), EC 3.2.2.1, 3.2.2.7, 3.2.2.8
   H2O + adenosine <=> adenine + beta-D-ribose  (intracellular)
   Genes: UU281
   KEGG R01245

30. Xanthosine:orthophosphate ribosyltransferase (MNXR4528_i), EC 2.4.2.-, 2.4.2.1
   9H-xanthine + alpha-D-ribose 1-phosphate(2-) <=> xanthosine + phosphate  (intracellular)
   Genes: UU281
   KEGG R02297

31. inosine:phosphate alpha-D-ribosyltransferase (MNXR4526_i), EC 2.4.2.1, 2.4.2.15, 2.4.2.44
   hypoxanthine + alpha-D-ribose 1-phosphate(2-) <=> inosine + phosphate  (intracellular)
   Genes: UU281
   KEGG R01863

32. guanosine:phosphate alpha-D-ribosyltransferase (MNXR4524_i), EC 2.4.2.1, 2.4.2.15
   guanine + alpha-D-ribose 1-phosphate(2-) <=> guanosine + phosphate  (intracellular)
   Genes: UU281
   KEGG R02147

33. Deoxyguanosine:orthophosphate ribosyltransferase (MNXR4525_i), EC 2.4.2.1, 2.4.2.4
   guanine + 2-deoxy-alpha-D-ribose 1-phosphate(2-) <=> 2'-deoxyguanosine + phosphate  (intracellular)
   Genes: UU281
   KEGG R01969

34. Urea amidohydrolase (MNXR5297_i), EC 3.5.1.5
   2 H(+) + urea + H2O <=> CO(2) + 2 NH4(+)  (intracellular)
   Genes: UU432 or UU433 or UU434
   KEGG R00131

35. ATP:ADP phosphatransferase (MNXR883_i), EC 2.4.2.12, 2.7.4.6, 3.6.4.10
   ATP + ADP <=> ATP + ADP  (intracellular)
   Genes: UU186
   KEGG R00124